Galactose metabolism in Saccharomyces cerevisiae S288C
Subsystem of The Consensus Genome-Scale Metabolic Model of Yeast (hongzhonglu/digital_cell_course), a genome-scale metabolic model of Saccharomyces cerevisiae S288C. It holds 5 reactions and 2 genes.

- D-glucose 1-phosphate + H+ + UTP <=> diphosphate + UDP-D-glucose in the cytoplasm. UTP-glucose-1-phosphate uridylyltransferase (EC 2.7.7.9), encoded by YHL012W or UGP1. PMID 7588797. KEGG R00289; MetaNetX MNXR143121. MetaNetX ID curated (PR #220)
- ATP + D-tagatose => ADP + H+ + D-tagatofuranose 6-phosphate in the cytoplasm. ATP:D-tagatose 6-phosphotransferase (EC 2.7.1.101), no gene assigned. KEGG R02927; MetaNetX MNXR107830. added after the Biolog update (PR #149); seed:rxn02094;D-tagatose_C Source
- D-tagatofuranose 6-phosphate <=> D-fructose 6-phosphate in the cytoplasm. D-tagatose 6-phosphate 4-epimerase, no gene assigned. added after the Biolog update (PR #149); D-tagatose_C Source
- H2O + stachyose => D-galactose + raffinose in the cytoplasm. a-galactosidase (stachyose) (EC 3.2.1.22), no gene assigned. KEGG R03634; MetaNetX MNXR100010. metabolites observed in metabolomics data (PR #156)
- sucrose + stachyose => 2 raffinose in the cytoplasm. stachyose synthase (EC 2.4.1.-), no gene assigned. MetaNetX MNXR122225. metabolites observed in metabolomics data (PR #156)

Genes: YHL012W, UGP1